# Cardiolipin Biosynthesis CL(20:2(11Z,14Z)/20:5(5Z,8Z,11Z,14Z,17Z)/16:0/18:4(6Z,9Z,12Z,15Z)) (PW253307)

Organism: Homo sapiens
Category: Metabolic

## Summary
Cardiolipin (CL) is an important component of the inner mitochondrial membrane where it constitutes about 20% of the total lipid composition. It is essential for the optimal function of numerous enzymes that are involved in mitochondrial energy metabolism (Wikipedia). Cardiolipin biosynthesis occurs mainly in the mitochondria, but there also exists an alternative synthesis route for CDP-diacylglycerol that takes place in the endoplasmic reticulum. This second route may supplement this pathway. All membrane-localized enzymes are coloured dark green in the image. First, dihydroxyacetone phosphate (or glycerone phosphate) from glycolysis is used by the cytosolic enzyme glycerol-3-phosphate dehydrogenase [NAD(+)] to synthesize sn-glycerol 3-phosphate. Second, the mitochondrial outer membrane enzyme glycerol-3-phosphate acyltransferase esterifies an acyl-group to the sn-1 position of sn-glycerol 3-phosphate to form 1-acyl-sn-glycerol 3-phosphate (lysophosphatidic acid or LPA). Third, the enzyme 1-acyl-sn-glycerol-3-phosphate acyltransferase converts LPA into phosphatidic acid (PA or 1,2-diacyl-sn-glycerol 3-phosphate) by esterifying an acyl-group to the sn-2 position of the glycerol backbone. PA is then transferred to the inner mitochondrial membrane to continue cardiolipin synthesis. Fourth, magnesium-dependent phosphatidate cytidylyltransferase catalyzes the conversion of PA into CDP-diacylglycerol. Fifth, CDP-diacylglycerol--glycerol-3-phosphate 3-phosphatidyltransferase synthesizes phosphatidylglycerophosphate (PGP). Sixth, phosphatidylglycerophosphatase and protein-tyrosine phosphatase dephosphorylates PGP to form phosphatidylglycerol (PG). Last, cardiolipin synthase catalyzes the synthesis of cardiolipin by transferring a phosphatidyl group from a second CDP-diacylglycerol to PG. It requires a divalent metal cation cofactor.

## Reactions among these elements
1. Dihydroxyacetone phosphate + NADH => Glycerol 3-phosphate + NAD; catalysed by Glycerol-3-phosphate dehydrogenase [NAD(+)], cytoplasmic (GPD1)
2. Eicosadienoyl-CoA + Glycerol 3-phosphate => Coenzyme A + LysoPA(20:2(11Z,14Z)/0:0); catalysed by Glycerol-3-phosphate acyltransferase (GPAM)
3. LysoPA(20:2(11Z,14Z)/0:0) + Eicosapentaenoyl-CoA => Coenzyme A + PA(20:2(11Z,14Z)/20:5(5Z,8Z,11Z,14Z,17Z)); catalysed by 1-Acyl-sn-glycerol-3-phosphate acyltransferase epsilon

## Proteins
Glycerol-3-phosphate dehydrogenase [NAD(+)], cytoplasmic (GPD1, P21695); 1-Acyl-sn-glycerol-3-phosphate acyltransferase epsilon (AGPAT5, Q9NUQ2); Phosphatidate cytidylyltransferase 2 (CDS2, O95674); CDP-diacylglycerol--glycerol-3-phosphate 3-phosphatidyltransferase, mitochondrial (PGS1, Q32NB8); Phosphatidylglycerophosphatase and protein-tyrosine phosphatase 1 (PTPMT1, Q8WUK0); Cardiolipin synthase (CRLS1, Q9UJA2); Glycerol-3-phosphate acyltransferase

## Genes in the diagram
GPAM

## Metabolites
Coenzyme A; Cytidine monophosphate; Cytidine triphosphate; Dihydroxyacetone phosphate; Eicosadienoyl-CoA; Eicosapentaenoyl-CoA; Glycerol 3-phosphate; Hydrogen Ion; LysoPA(20:2(11Z,14Z)/0:0); NAD; NADH; PA(20:2(11Z,14Z)/20:5(5Z,8Z,11Z,14Z,17Z)); PG(16:0/16:0); Phosphate; Pyrophosphate; Water

## References
PMID 16678169, PMID 21173190, PMID 22409430, PMID 18238778, PMID 16460752